AGORA2 Clostridium sp Marseille P299: Folate metabolism
Organism: Clostridium sp Marseille P299
15 reactions and 15 genes.

- 7,8-dihydroneopterin 3-triphosphate(4-) + 3 H2O => Dihydroneopterin + 2 H+ + 3 phosphate in the cytosol. alkaline phosphatase (Dihydroneopterin) (EC 3.1.3.1), encoded by BN4220_RS13135 or BN4220_RS04425. MetaNetX MNXR603.
- meso-2,6-Diaminoheptanedioate + H2O + NADP+ <=> H+ + L-2-Amino-6-oxopimelate + NADPH + Ammonium in the cytosol. Meso-diaminopimelate D-dehydrogenase (EC 1.4.1.16), encoded by BN4220_RS17730. MetaNetX MNXR93769.
- ATP + Dihydropteroate + L-glutamate => ADP + 7,8-Dihydrofolate + H+ + phosphate in the cytosol. dihydrofolate synthase (EC 6.3.2.12), encoded by BN4220_RS19200 and BN4220_RS19200. MetaNetX MNXR32670.
- 7,8-Dihydrofolate + NADP+ <=> Folate + NADPH in the cytosol. dihydrofolate reductase (EC 1.5.1.3), encoded by BN4220_RS05915 or BN4220_RS10920 or BN4220_RS07605. MetaNetX MNXR2269.
- 7,8-Dihydrofolate + H+ + NADPH <=> NADP+ + 5,6,7,8-Tetrahydrofolate in the cytosol. Dihydrofolate Reductase (EC 1.5.1.3), encoded by BN4220_RS05915 or BN4220_RS10920 or BN4220_RS07605. Rhea 15012; KEGG R00939; MetaNetX MNXR97401.
- ATP + L-glutamate + 5,6,7,8-Tetrahydrofolate => ADP + H+ + phosphate + Tetrahydrofolyl-[Glu](2) in the cytosol. TetrahydrofolateL-glutamate gamma-ligase (ADP-forming) (EC 6.3.2.17), encoded by BN4220_RS19200. MetaNetX MNXR82872.
- ATP + Formate + 5,6,7,8-Tetrahydrofolate => 10-Formyltetrahydrofolate + ADP + phosphate in the cytosol. Formate-Tetrahydrofolate Ligase (EC 6.3.2.17), encoded by BN4220_RS19115. MetaNetX MNXR2319.
- 10-Formyltetrahydrofolate + ATP + 4 L-glutamate => 10-formyltetrahydrofolate-[Glu](5) + ADP + 3 H2O + H+ + phosphate in the cytosol. Folylpolyglutamate Synthetase (10Fthf) (EC 6.3.2.17), encoded by BN4220_RS19200 and BN4220_RS19200. MetaNetX MNXR81305.
- H2O + 5,10-Methenyltetrahydrofolate <=> 10-Formyltetrahydrofolate + H+ in the cytosol. Methenyltetrahydrofolate Cyclohydrolase (EC 3.5.4.9), encoded by BN4220_RS14675. Rhea 23703; KEGG R01655; MetaNetX MNXR101748.
- N2-Formyl-N1-(5-phospho-D-ribosyl)glycinamide + 2 H+ + 5,6,7,8-Tetrahydrofolate <=> N1-(5-Phospho-D-ribosyl)glycinamide + H2O + 5,10-Methenyltetrahydrofolate in the cytosol. rxn03005, encoded by BN4220_RS08910.
- 5-formyltetrahydrofolate(2-) + H+ <=> H2O + 5,10-Methenyltetrahydrofolate in the cytosol. aminomethyltransferase, encoded by BN4220_RS06465. MetaNetX MNXR2272.
- 5,10-Methylenetetrahydrofolate + NADP+ <=> 5,10-Methenyltetrahydrofolate + NADPH in the cytosol. Methylenetetrahydrofolate Dehydrogenase (NADP) (EC 1.5.1.5), encoded by BN4220_RS14675. Rhea 22815; KEGG R01220; MetaNetX MNXR101749.
- 5-formyltetrahydrofolate(2-) + ATP => ADP + 5,10-Methenyltetrahydrofolate + phosphate in the cytosol. 5-Formethyltetrahydrofolate Cyclo-Ligase (EC 6.3.3.2), encoded by BN4220_RS17895. Rhea 10491; KEGG R02301; MetaNetX MNXR99668.
- 5-Methyltetrahydrofolate + NADP+ <=> 2 H+ + 5,10-Methylenetetrahydrofolate + NADPH in the cytosol. methylenetetrahydrofolate reductase NADPH2 (EC 1.5.1.20), encoded by BN4220_RS06335 or BN4220_RS07780. MetaNetX MNXR3645.
- 2,5-Diaminopyrimidine nucleoside triphosphate => 2,5-Diamino-6-(5-triphosphoryl-3,4-trihydroxy-2-oxopentyl)- amino-4-oxopyrimidine in the cytosol. GTP 7, 8-8, 9-Dihydrolase (EC 3.5.4.16), encoded by BN4220_RS01195. MetaNetX MNXR74388.

Genes: BN4220_RS13135, BN4220_RS04425, BN4220_RS17730, BN4220_RS05915, BN4220_RS10920, BN4220_RS07605, BN4220_RS19200, BN4220_RS06465, BN4220_RS17895, BN4220_RS19115, BN4220_RS06335, BN4220_RS07780, BN4220_RS14675, BN4220_RS08910, BN4220_RS01195